Metabolic pathways - Microbacterium paludicola (part 5 of 7)
KEGG pathway mpal01100
Organism: Microbacterium paludicola (Prokaryotes > Bacteria > Actinomycetota > Microbacterium)
Derived from the reference map by orthology, which does not show that the pathway is active here.

Further reactions
- L-Arginine <=> L-Ornithine + Urea. L-Arginine + H2O <=> L-Ornithine + Urea (R00551, EC 3.5.3.1). Catalysed by arginase: BO218_15410.
- D-Mannonate <=> 2-Dehydro-3-deoxy-D-gluconate. D-Mannonate <=> 2-Dehydro-3-deoxy-D-gluconate + H2O (R05606, EC 4.2.1.8). Catalysed by mannonate dehydratase: BO218_09580.
- L-Aspartate <=> beta-Alanine. L-Aspartate <=> beta-Alanine + CO2 (R00489, EC 4.1.1.15). Catalysed by glutamate decarboxylase: BO218_02945.
- Propanoyl-CoA <=> Propenoyl-CoA. Propanoyl-CoA + Oxygen <=> Propenoyl-CoA + Hydrogen peroxide (R12356, EC 1.3.3.6). Catalysed by acyl-CoA oxidase: BO218_09670.
- O-Phospho-L-homoserine <=> L-Threonine. O-Phospho-L-homoserine + H2O <=> L-Threonine + Orthophosphate (R01466, EC 4.2.3.1). Catalysed by threonine synthase: BO218_00040, BO218_15610, BO218_15995.
- 2-Hydroxycyclohexane-1-carbonyl-CoA <=> 2-Oxocyclohexane-1-carbonyl-CoA. 2-Hydroxycyclohexane-1-carbonyl-CoA + NAD+ <=> 2-Oxocyclohexane-1-carbonyl-CoA + NADH + H+ (R05582, EC 1.1.1.-). Catalysed by 2-hydroxycyclohexanecarboxyl-CoA dehydrogenase: BO218_09905.
- Ascorbate <=> L-Ascorbate 6-phosphate. Protein N(pi)-phospho-L-histidine + Ascorbate <=> Protein histidine + L-Ascorbate 6-phosphate (R07671, EC 2.7.1.194). Catalysed by ascorbate PTS system EIIB component: BO218_00300; ascorbate PTS system EIIC component: BO218_00305.
- L-Ribulose 5-phosphate <=> D-Xylulose 5-phosphate (R05850, EC 5.1.3.4). Catalysed by L-ribulose-5-phosphate 4-epimerase: BO218_01530, BO218_13335.
- 3-Aminopropanal <=> beta-Alanine. 3-Aminopropanal + NAD+ + H2O <=> beta-Alanine + NADH + H+ (R00904, EC 1.2.1.3). Catalysed by aldehyde dehydrogenase (NAD+): BO218_05555.
- L-Glutamate + L-Cysteine <=> gamma-L-Glutamyl-L-cysteine. ATP + L-Glutamate + L-Cysteine <=> ADP + Orthophosphate + gamma-L-Glutamyl-L-cysteine (R00894, EC 6.3.2.2). Catalysed by glutamate---cysteine ligase / carboxylate-amine ligase: BO218_03640.
- L-Serine + L-Homocysteine <=> L-Cystathionine. L-Serine + L-Homocysteine <=> L-Cystathionine + H2O (R01290, EC 4.2.1.22). Catalysed by cystathionine beta-synthase: BO218_07590.
- 1D-myo-Inositol 3-phosphate <=> myo-Inositol. 1D-myo-Inositol 3-phosphate + H2O <=> myo-Inositol + Orthophosphate (R01187, EC 3.1.3.25). Catalysed by myo-inositol-1(or 4)-monophosphatase: BO218_06960, BO218_10450.
- N4-Acetylaminobutanal <=> 4-Acetamidobutanoate. N4-Acetylaminobutanal + NAD+ + H2O <=> 4-Acetamidobutanoate + NADH + H+ (R05050, EC 1.2.1.3). Catalysed by aldehyde dehydrogenase (NAD+): BO218_05555.
- 1-Acyl-sn-glycerol 3-phosphate <=> Phosphatidate. Phosphatidate + CoA <=> 1-Acyl-sn-glycerol 3-phosphate + Acyl-CoA (R02241, EC 2.3.1.51). Catalysed by 1-acyl-sn-glycerol-3-phosphate acyltransferase: BO218_05360, BO218_15740.
- cis-4-Hydroxy-D-proline <=> 1-Pyrroline-4-hydroxy-2-carboxylate. cis-4-Hydroxy-D-proline + Acceptor <=> 1-Pyrroline-4-hydroxy-2-carboxylate + Reduced acceptor (R11428, EC 1.5.99.-). Catalysed by D-hydroxyproline dehydrogenase subunit alpha: BO218_12280.
- 1-Pyrroline-4-hydroxy-2-carboxylate <=> 2,5-Dioxopentanoate. 1-Pyrroline-4-hydroxy-2-carboxylate + H2O <=> 2,5-Dioxopentanoate + Ammonia (R02280, EC 3.5.4.22). Catalysed by 1-pyrroline-4-hydroxy-2-carboxylate deaminase: BO218_12250.
- 2,5-Dioxopentanoate <=> 2-Oxoglutarate. 2,5-Dioxopentanoate + NADP+ + H2O <=> 2-Oxoglutarate + NADPH + H+ (R00264, EC 1.2.1.3). Catalysed by aldehyde dehydrogenase (NAD+): BO218_05555.
- Benzyl alcohol <=> Benzaldehyde. Benzyl alcohol + NAD+ <=> Benzaldehyde + NADH + H+ (R01763, EC 1.1.1.90). Catalysed by aryl-alcohol dehydrogenase: BO218_15825.
- Phosphatidate <=> CDP-diacylglycerol. CTP + Phosphatidate <=> Diphosphate + CDP-diacylglycerol (R01799, EC 2.7.7.41). Catalysed by phosphatidate cytidylyltransferase: BO218_03455.
- L-Arogenate <=> L-Phenylalanine. L-Arogenate <=> L-Phenylalanine + H2O + CO2 (R00691, EC 4.2.1.51). Catalysed by prephenate dehydratase: BO218_07890.
- Nitrite <=> Ammonia. Ammonia + 3 NAD+ + 2 H2O <=> Nitrite + 3 NADH + 3 H+ (R00787, EC 1.7.1.15). Catalysed by nitrite reductase (NADH) large subunit: BO218_09275; nitrite reductase (NADH) small subunit: BO218_09280.
- UDP-alpha-D-galactose <=> UDP-alpha-D-galactofuranose (R00505, EC 5.4.99.9). Catalysed by UDP-galactopyranose mutase: BO218_15040.
- Hexadecanoic acid <=> Palmitoyl-CoA. ATP + Hexadecanoic acid + CoA <=> AMP + Palmitoyl-CoA + Diphosphate (R01280, EC 6.2.1.3). Catalysed by long-chain-fatty-acid---CoA ligase: BO218_03380, BO218_05370, BO218_05570, BO218_14360.
- D-Ribose 5-phosphate <=> 5-Phospho-alpha-D-ribose 1-diphosphate. ATP + D-Ribose 5-phosphate <=> AMP + 5-Phospho-alpha-D-ribose 1-diphosphate (R01049, EC 2.7.6.1). Catalysed by ribose-phosphate pyrophosphokinase: BO218_01785.
- D-Ribose 5-phosphate + D-Glyceraldehyde 3-phosphate + L-Glutamine <=> Pyridoxal phosphate. D-Ribose 5-phosphate + D-Glyceraldehyde 3-phosphate + L-Glutamine <=> Pyridoxal phosphate + L-Glutamate + 3 H2O + Orthophosphate (R10089, EC 4.3.3.6). Catalysed by pyridoxal 5'-phosphate synthase pdxS subunit: BO218_04435; pyridoxal 5'-phosphate synthase pdxT subunit: BO218_04430.
- 2-Oxoadipate <=> Glutaryl-CoA. 2-Oxoadipate + CoA + NAD+ <=> Glutaryl-CoA + CO2 + NADH + H+ (R01933, EC 1.2.1.-). Catalysed by dihydrolipoyl dehydrogenase: BO218_04655, BO218_05415.
- Malonyl-[acyl-carrier protein] + Hexadecanoyl-[acp] <=> 3-Oxostearoyl-[acp]. Hexadecanoyl-[acp] + Malonyl-[acyl-carrier protein] <=> 3-Oxostearoyl-[acp] + Acyl-carrier protein + CO2 (R07762, EC 2.3.1.179). Catalysed by 3-oxoacyl-[acyl-carrier-protein] synthase II: BO218_04775, BO218_05575.
- 3-Oxostearoyl-[acp] <=> (3R)-3-Hydroxyoctadecanoyl-[acyl-carrier protein]. 3-Oxostearoyl-[acp] + NADPH + H+ <=> (3R)-3-Hydroxyoctadecanoyl-[acyl-carrier protein] + NADP+ (R07763, EC 1.1.1.100). Catalysed by 3-oxoacyl-[acyl-carrier protein] reductase: BO218_04890, BO218_11290, BO218_11490, BO218_12370.
- Octanoic acid <=> [Lipoyl-carrier protein E2]-N6-octanoyl-L-lysine. ATP + Octanoic acid + Lipoyl-carrier protein E2 <=> [Lipoyl-carrier protein E2]-N6-octanoyl-L-lysine + AMP + Diphosphate (R12429, EC 6.3.1.20). Catalysed by lipoate---protein ligase: BO218_08265.
- CoA <=> Acyl-carrier protein. CoA + Apo-[acyl-carrier protein] <=> Adenosine 3',5'-bisphosphate + Acyl-carrier protein (R01625, EC 2.7.8.7). Catalysed by holo-[acyl-carrier protein] synthase: BO218_13920.
- Acetoacetyl-CoA <=> (S)-3-Hydroxybutanoyl-CoA. (S)-3-Hydroxybutanoyl-CoA + NADP+ <=> Acetoacetyl-CoA + NADPH + H+ (R01976, EC 1.1.1.157). Catalysed by 3-hydroxybutyryl-CoA dehydrogenase: BO218_09900.
- 3-Oxopropanoate <=> beta-Alanine. beta-Alanine + 2-Oxoglutarate <=> 3-Oxopropanoate + L-Glutamate (R00908, EC 2.6.1.19). Catalysed by 4-aminobutyrate aminotransferase / (S)-3-amino-2-methylpropionate transaminase / 5-aminovalerate transaminase: BO218_06805.
- Propanoyl-CoA <=> Propanoyl phosphate. Propanoyl-CoA + Orthophosphate <=> Propanoyl phosphate + CoA (R00921, EC 2.3.1.8). Catalysed by phosphate acetyltransferase: BO218_06190.
- Propanoyl-CoA <=> 2-Methylacetoacetyl-CoA. Propanoyl-CoA + Acetyl-CoA <=> CoA + 2-Methylacetoacetyl-CoA (R00927, EC 2.3.1.16). Catalysed by acetyl-CoA acyltransferase: BO218_04540.
- Propanoyl-CoA <=> Enzyme N6-(S-propyldihydrolipoyl)lysine. Propanoyl-CoA + Enzyme N6-(dihydrolipoyl)lysine <=> CoA + Enzyme N6-(S-propyldihydrolipoyl)lysine (R10998, EC 2.3.1.168). Catalysed by 2-oxoisovalerate dehydrogenase E2 component (dihydrolipoyl transacylase): BO218_11880.
- Fumarate <=> L-Aspartate. L-Aspartate <=> Fumarate + Ammonia (R00490, EC 4.3.1.1). Catalysed by aspartate ammonia-lyase: BO218_06135.
- L-Glutamate <=> L-Glutamine. L-Glutamine + H2O <=> L-Glutamate + Ammonia (R00256, EC 3.5.1.2, 6.3.5.5). Catalysed by glutaminase: BO218_04805; carbamoyl-phosphate synthase large subunit: BO218_02495; carbamoyl-phosphate synthase small subunit: BO218_02490; phosphoribosylformylglycinamidine synthase subunit PurQ / glutaminase: BO218_10070.
- L-Glutamate <=> D-Glutamate (R00260, EC 5.1.1.3). Catalysed by glutamate racemase: BO218_04170.
- 2-Oxoglutarate <=> L-Glutamate. 2 L-Glutamate + NADP+ <=> L-Glutamine + 2-Oxoglutarate + NADPH + H+ (R00114, EC 1.4.1.13). Catalysed by glutamate synthase (NADPH) large chain: BO218_02590; glutamate synthase (NADPH) small chain: gltD.
- L-Glutamate <=> (S)-1-Pyrroline-5-carboxylate. (S)-1-Pyrroline-5-carboxylate + NAD+ + 2 H2O <=> L-Glutamate + NADH + H+ (R00707, EC 1.2.1.88). Catalysed by RHH-type transcriptional regulator, proline utilization regulon repressor / proline dehydrogenase / delta 1-pyrroline-5-carboxylate dehydrogenase: BO218_08520.
- (4R)-4-Hydroxy-2-oxoglutarate <=> L-erythro-4-Hydroxyglutamate. L-erythro-4-Hydroxyglutamate + 2-Oxoglutarate <=> (4R)-4-Hydroxy-2-oxoglutarate + L-Glutamate (R05052, EC 2.6.1.1). Catalysed by aspartate aminotransferase: BO218_06855.
- L-erythro-4-Hydroxyglutamate <=> L-1-Pyrroline-3-hydroxy-5-carboxylate. L-1-Pyrroline-3-hydroxy-5-carboxylate + NAD+ + 2 H2O <=> L-erythro-4-Hydroxyglutamate + NADH + H+ (R04444, EC 1.2.1.88). Catalysed by RHH-type transcriptional regulator, proline utilization regulon repressor / proline dehydrogenase / delta 1-pyrroline-5-carboxylate dehydrogenase: BO218_08520.
- L-erythro-4-Hydroxyglutamate <=> L-1-Pyrroline-3-hydroxy-5-carboxylate. L-1-Pyrroline-3-hydroxy-5-carboxylate + NADP+ + 2 H2O <=> L-erythro-4-Hydroxyglutamate + NADPH + H+ (R04445, EC 1.2.1.88). Catalysed by RHH-type transcriptional regulator, proline utilization regulon repressor / proline dehydrogenase / delta 1-pyrroline-5-carboxylate dehydrogenase: BO218_08520.
- L-erythro-4-Hydroxyglutamate <=> L-4-Hydroxyglutamate semialdehyde. L-erythro-4-Hydroxyglutamate + NADH + H+ <=> L-4-Hydroxyglutamate semialdehyde + NAD+ + H2O (R05051, EC 1.2.1.88). Catalysed by RHH-type transcriptional regulator, proline utilization regulon repressor / proline dehydrogenase / delta 1-pyrroline-5-carboxylate dehydrogenase: BO218_08520.
- Glyoxylate <=> Glycolate. Glycolate + Acceptor <=> Glyoxylate + Reduced acceptor (R00476, EC 1.1.99.14). Catalysed by glycolate dehydrogenase FAD-linked subunit: BO218_14555.
- Pyridoxine <=> Pyridoxine phosphate. ATP + Pyridoxine <=> ADP + Pyridoxine phosphate (R01909, EC 2.7.1.35). Catalysed by pyridoxine kinase: BO218_04445.
- Glycine <=> L-Threonine. L-Threonine <=> Glycine + Acetaldehyde (R00751, EC 4.1.2.48). Catalysed by threonine aldolase: BO218_12880.
- Pyruvate <=> (S)-Lactate. (S)-Lactate + 2 Ferricytochrome c <=> Pyruvate + 2 Ferrocytochrome c + 2 H+ (R00196, EC 1.1.2.3). Catalysed by L-lactate dehydrogenase (cytochrome): BO218_00075.
- Acetate <=> Acetyl adenylate. ATP + Acetate <=> Diphosphate + Acetyl adenylate (R00316, EC 6.2.1.1). Catalysed by acetyl-CoA synthetase: BO218_00115, BO218_06260, BO218_16070.
- Acetyl adenylate <=> Acetyl-CoA. Acetyl adenylate + CoA <=> AMP + Acetyl-CoA (R00236, EC 6.2.1.1). Catalysed by acetyl-CoA synthetase: BO218_00115, BO218_06260, BO218_16070.
- Acetaldehyde <=> Acetate. Acetaldehyde + NAD+ + H2O <=> Acetate + NADH + H+ (R00710, EC 1.2.1.3). Catalysed by aldehyde dehydrogenase (NAD+): BO218_05555.
- Acetaldehyde <=> Acetate. Acetaldehyde + NADP+ + H2O <=> Acetate + NADPH + H+ (R00711, EC 1.2.1.-). Catalysed by aldehyde dehydrogenase: BO218_11155.
- Acetyl phosphate <=> Acetate. Acetyl phosphate + H2O <=> Acetate + Orthophosphate (R00317, EC 3.6.1.7). Catalysed by acylphosphatase: BO218_06725.
- Pyruvate <=> Acetyl-CoA. Pyruvate + CoA + NAD+ <=> Acetyl-CoA + CO2 + NADH + H+ (R00209, EC 1.2.1.104). Catalysed by pyruvate dehydrogenase E1 component: BO218_04750; dihydrolipoyl dehydrogenase: BO218_04655, BO218_05415; pyruvate dehydrogenase E2 component (dihydrolipoyllysine-residue acetyltransferase): BO218_04660.
- Pyruvate <=> Acetyl-CoA. Acetyl-CoA + Formate <=> CoA + Pyruvate (R00212, EC 2.3.1.54). Catalysed by formate C-acetyltransferase: BO218_15765.
- Pyruvate <=> (S)-Lactate. (S)-Lactate + NAD+ <=> Pyruvate + NADH + H+ (R00703, EC 1.1.1.27). Catalysed by L-lactate dehydrogenase: BO218_12460.
- Pyruvate <=> L-Cysteine. L-Cysteine + H2O <=> Hydrogen sulfide + Pyruvate + Ammonia (R00782, EC 4.4.1.13). Catalysed by cysteine-S-conjugate beta-lyase: BO218_04945.
- L-Cystine <=> Thiocysteine. L-Cystine + H2O <=> Pyruvate + Ammonia + Thiocysteine (R02408, EC 4.4.1.13). Catalysed by cysteine-S-conjugate beta-lyase: BO218_04945.
- L-Cysteate <=> 3-Sulfopyruvate. L-Cysteate + 2-Oxoglutarate <=> 3-Sulfopyruvate + L-Glutamate (R02433, EC 2.6.1.1). Catalysed by aspartate aminotransferase: BO218_06855.
- D-Alanine <=> D-Alanyl-D-alanine. ATP + 2 D-Alanine <=> ADP + Orthophosphate + D-Alanyl-D-alanine (R01150, EC 6.3.2.4). Catalysed by D-alanine-D-alanine ligase: BO218_03745.
- Pyruvate <=> Mercaptopyruvate. Mercaptopyruvate + Thioredoxin <=> Hydrogen sulfide + Pyruvate + Thioredoxin disulfide (R03105, EC 2.8.1.2). Catalysed by thiosulfate/3-mercaptopyruvate sulfurtransferase: BO218_07605, BO218_14630.
- Pyruvate <=> Acetate. Pyruvate + Ubiquinone + H2O <=> Acetate + Ubiquinol + CO2 (R03145, EC 1.2.5.1). Catalysed by pyruvate dehydrogenase (quinone): BO218_06265.
- 3-Sulfinylpyruvate <=> 3-Sulfino-L-alanine. 3-Sulfino-L-alanine + 2-Oxoglutarate <=> 3-Sulfinylpyruvate + L-Glutamate (R02619, EC 2.6.1.1). Catalysed by aspartate aminotransferase: BO218_06855.
- L-Cysteine + [Enzyme]-cysteine <=> [Enzyme]-S-sulfanylcysteine. [Enzyme]-cysteine + L-Cysteine <=> [Enzyme]-S-sulfanylcysteine + L-Alanine (R07460, EC 2.8.1.7). Catalysed by cysteine desulfurase: BO218_02150, BO218_03405.
- 3-Sulfino-L-alanine <=> Hypotaurine. 3-Sulfino-L-alanine <=> Hypotaurine + CO2 (R02466, EC 4.1.1.15). Catalysed by glutamate decarboxylase: BO218_02945.
- Taurine <=> L-Cysteate. L-Cysteate <=> Taurine + CO2 (R01682, EC 4.1.1.15). Catalysed by glutamate decarboxylase: BO218_02945.
- Mercaptopyruvate <=> L-Cysteine. L-Cysteine + 2-Oxoglutarate <=> Mercaptopyruvate + Glutamate (R00896, EC 2.6.1.1). Catalysed by aspartate aminotransferase: BO218_06855.
- Phosphoenolpyruvate <=> Pyruvate. Nucleoside triphosphate + Pyruvate <=> NDP + Phosphoenolpyruvate (R02320, EC 2.7.1.40). Catalysed by pyruvate kinase: BO218_02600.
- Oxaloacetate <=> L-Aspartate. L-Aspartate + H2O + Oxygen <=> Oxaloacetate + Ammonia + Hydrogen peroxide (R00357, EC 1.4.3.16). Catalysed by L-aspartate oxidase: BO218_02160.
- 2-Oxoglutarate <=> Succinyl-CoA. 2-Oxoglutarate + CoA + NAD+ <=> Succinyl-CoA + CO2 + NADH + H+ (R08549, EC 1.2.1.105). Catalysed by dihydrolipoyl dehydrogenase: BO218_04655, BO218_05415; multifunctional 2-oxoglutarate metabolism enzyme: kgd.
- D-Glutamate <=> D-Glutamine. D-Glutamine + H2O <=> D-Glutamate + Ammonia (R01579, EC 3.5.1.2). Catalysed by glutaminase: BO218_04805; phosphoribosylformylglycinamidine synthase subunit PurQ / glutaminase: BO218_10070.
- 5'-Methylthioadenosine <=> 5'-S-Methyl-5'-thioinosine. 5'-Methylthioadenosine + H2O <=> 5'-S-Methyl-5'-thioinosine + Ammonia (R09660, EC 3.5.4.31). Catalysed by 5-methylthioadenosine/S-adenosylhomocysteine deaminase: BO218_10120.
- Succinate semialdehyde <=> 2,4-Dihydroxyhept-2-enedioate. Succinate semialdehyde + Pyruvate <=> 2,4-Dihydroxyhept-2-enedioate (R01647, EC 4.1.2.52). Catalysed by 4-hydroxy-2-oxoheptanedioate aldolase: BO218_07740.
- 2-Hydroxy-6-oxoocta-2,4,7-trienoate <=> 3-Vinylcatechol. 3-Vinylcatechol + Oxygen <=> 2-Hydroxy-6-oxoocta-2,4,7-trienoate (R05404, EC 1.13.11.2). Catalysed by catechol 2,3-dioxygenase: BO218_10035.
- 2-Methylprop-2-enoyl-CoA <=> (S)-3-Hydroxyisobutyryl-CoA. 2-Methylprop-2-enoyl-CoA + H2O <=> (S)-3-Hydroxyisobutyryl-CoA (R04224, EC 4.2.1.17). Catalysed by enoyl-CoA hydratase: BO218_08595.
- (S)-3-Hydroxyisobutyrate <=> (S)-Methylmalonate semialdehyde. (S)-3-Hydroxyisobutyrate + NAD+ <=> (S)-Methylmalonate semialdehyde + NADH + H+ (R05066, EC 1.1.1.31). Catalysed by 3-hydroxyisobutyrate dehydrogenase: BO218_12655.
- (S)-Methylmalonate semialdehyde <=> Methylmalonate. (S)-Methylmalonate semialdehyde + NAD+ + H2O <=> Methylmalonate + NADH + H+ (R03869, EC 1.2.1.3). Catalysed by aldehyde dehydrogenase (NAD+): BO218_05555.
- (S)-Methylmalonate semialdehyde <=> L-3-Aminoisobutanoate. L-3-Aminoisobutanoate + 2-Oxoglutarate <=> (S)-Methylmalonate semialdehyde + L-Glutamate (R04188, EC 2.6.1.22). Catalysed by 4-aminobutyrate aminotransferase / (S)-3-amino-2-methylpropionate transaminase / 5-aminovalerate transaminase: BO218_06805.
- 2-Methylpropanoyl-CoA <=> [Dihydrolipoyllysine-residue (2-methylpropanoyl)transferase] S-(2-methylpropanoyl)dihydrolipoyllysine. 2-Methylpropanoyl-CoA + Enzyme N6-(dihydrolipoyl)lysine <=> CoA + [Dihydrolipoyllysine-residue (2-methylpropanoyl)transferase] S-(2-methylpropanoyl)dihydrolipoyllysine (R02662, EC 2.3.1.168). Catalysed by 2-oxoisovalerate dehydrogenase E2 component (dihydrolipoyl transacylase): BO218_11880.
- 2-Phenylacetamide <=> Phenylacetic acid. 2-Phenylacetamide + H2O <=> Phenylacetic acid + Ammonia (R02540, EC 3.5.1.4). Catalysed by amidase: BO218_09315, BO218_10135.
- L-Phenylalanine <=> 2-Phenylacetamide. L-Phenylalanine + Oxygen <=> 2-Phenylacetamide + CO2 (R00698, EC 1.11.1.21). Catalysed by catalase-peroxidase: BO218_15125.
- Mandelonitrile <=> Prunasin. Prunasin + H2O <=> Mandelonitrile + D-Glucose (R02558, EC 3.2.1.21). Catalysed by beta-glucosidase: BO218_06110, BO218_08330; beta-glucosidase: BO218_10045.
- Prunasin <=> Amygdalin. Prunasin + D-Glucose <=> Amygdalin + H2O (R02985, EC 3.2.1.21). Catalysed by beta-glucosidase: BO218_06110, BO218_08330; beta-glucosidase: BO218_10045.
- Isoquercitrin <=> Rutin. Rutin + H2O <=> Isoquercitrin + beta-L-Rhamnose (R13063, EC 3.2.1.40). Catalysed by alpha-L-rhamnosidase: BO218_08340, BO218_09610, BO218_11605.
- Quercetin <=> Isoquercitrin. Isoquercitrin + H2O <=> Quercetin + beta-D-Glucose (R13065, EC 3.2.1.21). Catalysed by beta-glucosidase: BO218_06110, BO218_08330; beta-glucosidase: BO218_10045.
- 4-Coumaryl alcohol <=> p-Hydroxyphenyl lignin (R04007, EC 1.11.1.21). Catalysed by catalase-peroxidase: BO218_15125.
- Coniferyl alcohol <=> Guaiacyl lignin (R02596, EC 1.11.1.21). Catalysed by catalase-peroxidase: BO218_15125.
- Sinapyl alcohol <=> Syringyl lignin (R03919, EC 1.11.1.21). Catalysed by catalase-peroxidase: BO218_15125.
- Itaconate <=> Itaconyl-CoA. ATP + Itaconate + CoA <=> ADP + Orthophosphate + Itaconyl-CoA (R02404, EC 6.2.1.5). Catalysed by succinyl-CoA synthetase alpha subunit: BO218_14390; succinyl-CoA synthetase beta subunit: BO218_14385.
- D-Fructose 6-phosphate <=> D-Fructose 1,6-bisphosphate. Diphosphate + D-Fructose 6-phosphate <=> Orthophosphate + D-Fructose 1,6-bisphosphate (R00764, EC 2.7.1.90). Catalysed by ATP-dependent phosphofructokinase / diphosphate-dependent phosphofructokinase: BO218_15980.
- GTP <=> Guanosine 3'-diphosphate 5'-triphosphate. ATP + GTP <=> AMP + Guanosine 3'-diphosphate 5'-triphosphate (R00429, EC 2.7.6.5). Catalysed by GTP diphosphokinase / guanosine-3',5'-bis(diphosphate) 3'-diphosphatase: BO218_04390; GTP pyrophosphokinase: BO218_06900.
- Guanosine 3'-diphosphate 5'-triphosphate <=> Guanosine 3',5'-bis(diphosphate). Guanosine 3'-diphosphate 5'-triphosphate + H2O <=> Guanosine 3',5'-bis(diphosphate) + Orthophosphate (R03409, EC 3.6.1.11, 3.6.1.40). Catalysed by exopolyphosphatase / guanosine-5'-triphosphate,3'-diphosphate pyrophosphatase: BO218_13900.
- Guanosine 3',5'-bis(diphosphate) <=> GDP. Guanosine 3',5'-bis(diphosphate) + H2O <=> GDP + Diphosphate (R00336, EC 3.1.7.2). Catalysed by GTP diphosphokinase / guanosine-3',5'-bis(diphosphate) 3'-diphosphatase: BO218_04390.
- GDP <=> GTP. GTP + Pyruvate <=> GDP + Phosphoenolpyruvate (R00430, EC 2.7.1.40). Catalysed by pyruvate kinase: BO218_02600.
- Guanine <=> GMP. GMP + Diphosphate <=> Guanine + 5-Phospho-alpha-D-ribose 1-diphosphate (R01229, EC 2.4.2.8). Catalysed by hypoxanthine phosphoribosyltransferase: BO218_09420.
- Xanthine <=> Xanthosine 5'-phosphate. Xanthosine 5'-phosphate + Diphosphate <=> Xanthine + 5-Phospho-alpha-D-ribose 1-diphosphate (R02142, EC 2.4.2.8). Catalysed by hypoxanthine phosphoribosyltransferase: BO218_09420.
- Xanthosine 5'-phosphate <=> Xanthosine. Xanthosine 5'-phosphate + H2O <=> Xanthosine + Orthophosphate (R02719, EC 3.1.3.5). Catalysed by 5'-nucleotidase: BO218_02900, BO218_08600; 5'-nucleotidase: BO218_08985.
- Xanthosine <=> Xanthine. Xanthosine + Orthophosphate <=> Xanthine + alpha-D-Ribose 1-phosphate (R02297, EC 2.4.2.1). Catalysed by purine-nucleoside phosphorylase: BO218_14875.
- dGTP <=> dGMP. dGTP + H2O <=> dGMP + Diphosphate (R01855, EC 3.6.1.-). Catalysed by XTP/dITP diphosphohydrolase: BO218_04160.
- dGTP <=> Deoxyguanosine. dGTP + H2O <=> Deoxyguanosine + Triphosphate (R01856, EC 3.1.5.1). Catalysed by dGTPase: BO218_04825.
- Deoxyguanosine <=> dGMP. dGMP + H2O <=> Deoxyguanosine + Orthophosphate (R01968, EC 3.1.3.5). Catalysed by 5'-nucleotidase: BO218_02900, BO218_08600; 5'-nucleotidase: BO218_08985.
- Deoxyguanosine <=> Guanine. Deoxyguanosine + Orthophosphate <=> Guanine + 2-Deoxy-D-ribose 1-phosphate (R01969, EC 2.4.2.1). Catalysed by purine-nucleoside phosphorylase: BO218_14875.
- GTP <=> dGTP. GTP + Formate <=> dGTP + CO2 + H2O (R11633, EC 1.1.98.6). Catalysed by ribonucleoside-triphosphate reductase (formate): BO218_14190.
- Tetrahydrofolate <=> 10-Formyltetrahydrofolate. 10-Formyltetrahydrofolate + H2O <=> Formate + Tetrahydrofolate (R00944, EC 3.5.1.10). Catalysed by formyltetrahydrofolate deformylase: BO218_08930.
- Folinic acid <=> 5,10-Methenyltetrahydrofolate. ATP + Folinic acid + H+ <=> ADP + Orthophosphate + 5,10-Methenyltetrahydrofolate (R02301, EC 6.3.3.2). Catalysed by 5-formyltetrahydrofolate cyclo-ligase: BO218_01240.
- Tetrahydrofolate <=> 10-Formyltetrahydrofolate. L-Methionyl-tRNA + 10-Formyltetrahydrofolate <=> Tetrahydrofolate + N-Formylmethionyl-tRNA (R03940, EC 2.1.2.9). Catalysed by methionyl-tRNA formyltransferase: BO218_02525.
- Tetrahydrofolate <=> 5,10-Methenyltetrahydrofolate. 5'-Phosphoribosylglycinamide + 5,10-Methenyltetrahydrofolate + H2O <=> 5'-Phosphoribosyl-N-formylglycinamide + Tetrahydrofolate (R04326, EC 2.1.2.2). Catalysed by phosphoribosylglycinamide formyltransferase 1: BO218_14405.
- L-Methionine <=> Methanethiol. O-Acetyl-L-homoserine + Methanethiol <=> L-Methionine + Acetate (R00651, EC 2.5.1.49). Catalysed by O-acetylhomoserine (thiol)-lyase: BO218_07610, BO218_15325.
- Thiosulfate <=> Sulfite. Thiosulfate + Cyanide ion <=> Sulfite + Thiocyanate (R01931, EC 2.8.1.1). Catalysed by thiosulfate/3-mercaptopyruvate sulfurtransferase: BO218_07605, BO218_14630.
- Adenylyl sulfate <=> P1,P4-Bis(5'-adenosyl)tetraphosphate. Adenylyl sulfate + ATP <=> Sulfate + P1,P4-Bis(5'-adenosyl)tetraphosphate (R01618, EC 2.7.7.53). Catalysed by ATP adenylyltransferase: BO218_04455.
- Adenosine <=> Adenine. Adenosine + Orthophosphate <=> Adenine + alpha-D-Ribose 1-phosphate (R01561, EC 2.4.2.1). Catalysed by purine-nucleoside phosphorylase: BO218_14875.
- AMP <=> Adenine. AMP + Diphosphate <=> Adenine + 5-Phospho-alpha-D-ribose 1-diphosphate (R00190, EC 2.4.2.7). Catalysed by adenine phosphoribosyltransferase: BO218_10195.
- P1,P4-Bis(5'-adenosyl)tetraphosphate <=> ADP. ADP + ATP <=> Orthophosphate + P1,P4-Bis(5'-adenosyl)tetraphosphate (R00126, EC 2.7.7.53). Catalysed by ATP adenylyltransferase: BO218_04455.
- 3',5'-Cyclic AMP <=> AMP. 3',5'-Cyclic AMP + H2O <=> AMP (R00191, EC 3.1.4.53). Catalysed by 3',5'-cyclic-AMP phosphodiesterase: BO218_01715, BO218_06140.
- dATP <=> dADP. dATP + Pyruvate <=> dADP + Phosphoenolpyruvate (R01138, EC 2.7.1.40). Catalysed by pyruvate kinase: BO218_02600.
- dADP <=> dAMP. ATP + dAMP <=> ADP + dADP (R01547, EC 2.7.4.3). Catalysed by adenylate kinase: BO218_13175.
- dAMP <=> Deoxyadenosine. dAMP + H2O <=> Deoxyadenosine + Orthophosphate (R02088, EC 3.1.3.5). Catalysed by 5'-nucleotidase: BO218_02900, BO218_08600; 5'-nucleotidase: BO218_08985.
- Deoxyadenosine <=> Deoxyinosine. Deoxyadenosine + H2O <=> Deoxyinosine + Ammonia (R02556, EC 3.5.4.4). Catalysed by adenosine deaminase: BO218_14810.
- Deoxyadenosine <=> Adenine. Deoxyadenosine + Orthophosphate <=> Adenine + 2-Deoxy-D-ribose 1-phosphate (R02557, EC 2.4.2.1). Catalysed by purine-nucleoside phosphorylase: BO218_14875.
- ATP <=> dATP. ATP + Formate <=> dATP + CO2 + H2O (R11634, EC 1.1.98.6). Catalysed by ribonucleoside-triphosphate reductase (formate): BO218_14190.
- Methanesulfonic acid <=> Sulfite. Methanesulfonic acid + Reduced FMN + Oxygen <=> FMN + Sulfite + H2O + Formaldehyde (R10206, EC 1.14.14.34, 1.14.14.5). Catalysed by FMN reductase: BO218_06055.
- 1-(5'-Phosphoribosyl)-5-amino-4-imidazolecarboxamide <=> 5-Amino-4-imidazolecarboxyamide. 1-(5'-Phosphoribosyl)-5-amino-4-imidazolecarboxamide + Diphosphate <=> 5-Amino-4-imidazolecarboxyamide + 5-Phospho-alpha-D-ribose 1-diphosphate (R04378, EC 2.4.2.7). Catalysed by adenine phosphoribosyltransferase: BO218_10195.
- Hypoxanthine <=> Deoxyinosine. Deoxyinosine + Orthophosphate <=> Hypoxanthine + 2-Deoxy-D-ribose 1-phosphate (R02748, EC 2.4.2.1). Catalysed by purine-nucleoside phosphorylase: BO218_14875.
- IMP <=> Hypoxanthine. IMP + Diphosphate <=> Hypoxanthine + 5-Phospho-alpha-D-ribose 1-diphosphate (R01132, EC 2.4.2.8). Catalysed by hypoxanthine phosphoribosyltransferase: BO218_09420.
- IMP <=> GMP. IMP + Ammonia + NADP+ <=> GMP + NADPH + H+ (R01134, EC 1.7.1.7). Catalysed by GMP reductase: BO218_15265.
- Dimethylallyl diphosphate <=> tRNA containing 6-isopentenyladenosine. Dimethylallyl diphosphate + tRNA adenine <=> Diphosphate + tRNA containing 6-isopentenyladenosine (R01122, EC 2.5.1.75). Catalysed by tRNA dimethylallyltransferase: BO218_05895.
- 3-Methyl-2-oxobutanoic acid <=> L-Valine. L-Valine + Pyruvate <=> 3-Methyl-2-oxobutanoic acid + L-Alanine (R01215, EC 2.6.1.66). Catalysed by alanine-synthesizing transaminase: BO218_15190.
- 3-Methyl-2-oxobutanoic acid <=> L-Valine. L-Valine + H2O + NAD+ <=> 3-Methyl-2-oxobutanoic acid + Ammonia + NADH + H+ (R01434, EC 1.4.1.9). Catalysed by leucine dehydrogenase: BO218_01325.
- 3-Methyl-2-oxobutanoic acid <=> [Dihydrolipoyllysine-residue (2-methylpropanoyl)transferase] S-(2-methylpropanoyl)dihydrolipoyllysine. 3-Methyl-2-oxobutanoic acid + Enzyme N6-(lipoyl)lysine <=> [Dihydrolipoyllysine-residue (2-methylpropanoyl)transferase] S-(2-methylpropanoyl)dihydrolipoyllysine + CO2 (R01701, EC 1.2.4.4). Catalysed by 2-oxoisovalerate dehydrogenase E1 component subunit alpha: BO218_11870; 2-oxoisovalerate dehydrogenase E1 component subunit beta: BO218_11875.
- 2-Oxobutanoate <=> Propanoyl-CoA. 2-Oxobutanoate + CoA <=> Propanoyl-CoA + Formate (R06987, EC 2.3.1.54). Catalysed by formate C-acetyltransferase: BO218_15765.
- 2-Oxobutanoate <=> 2-(alpha-Hydroxypropyl)thiamine diphosphate. 2-Oxobutanoate + Thiamin diphosphate <=> 2-(alpha-Hydroxypropyl)thiamine diphosphate + CO2 (R10996, EC 1.2.4.4). Catalysed by 2-oxoisovalerate dehydrogenase E1 component subunit alpha: BO218_11870; 2-oxoisovalerate dehydrogenase E1 component subunit beta: BO218_11875.
- 2-(alpha-Hydroxypropyl)thiamine diphosphate <=> Enzyme N6-(S-propyldihydrolipoyl)lysine. 2-(alpha-Hydroxypropyl)thiamine diphosphate + Enzyme N6-(lipoyl)lysine <=> Enzyme N6-(S-propyldihydrolipoyl)lysine + Thiamin diphosphate (R10997, EC 1.2.4.4). Catalysed by 2-oxoisovalerate dehydrogenase E1 component subunit alpha: BO218_11870; 2-oxoisovalerate dehydrogenase E1 component subunit beta: BO218_11875.
- (S)-3-Methyl-2-oxopentanoic acid <=> L-Isoleucine. L-Isoleucine + NAD+ + H2O <=> (S)-3-Methyl-2-oxopentanoic acid + Ammonia + NADH + H+ (R02196, EC 1.4.1.9). Catalysed by leucine dehydrogenase: BO218_01325.
- (S)-3-Methyl-2-oxopentanoic acid <=> [Dihydrolipoyllysine-residue (2-methylpropanoyl)transferase] S-(2-methylbutanoyl)dihydrolipoyllysine. (S)-3-Methyl-2-oxopentanoic acid + Enzyme N6-(lipoyl)lysine <=> [Dihydrolipoyllysine-residue (2-methylpropanoyl)transferase] S-(2-methylbutanoyl)dihydrolipoyllysine + CO2 (R04225, EC 1.2.4.4). Catalysed by 2-oxoisovalerate dehydrogenase E1 component subunit alpha: BO218_11870; 2-oxoisovalerate dehydrogenase E1 component subunit beta: BO218_11875.
